FNED7-bin-3_model_KBase_model (celawson87/reverseEcology): Glycine, serine and threonine metabolism
Organism: an organism or community that the file does not name
26 reactions and 38 genes.
The model file names no subsystems; reactions are grouped by the subsystem or pathway that their identifiers have in BiGG, VMH, KEGG or MetaCyc, so a group may be only a fragment of its pathway.

1. ATP:L-aspartate 4-phosphotransferase (rxn00337_c0), EC 2.7.2.4
   ATP + L-Aspartate <=> ADP + 4-Phospho-L-aspartate  (cytosol_0)
   Genes: ((FNED7-bin-3.genome.CDS.3517)) or ((FNED7-bin-3.genome.CDS.3547))

2. L-Aspartate-4-semialdehyde:NADP+ oxidoreductase (phosphorylating) (rxn01643_c0), EC 1.2.1.11
   NADPH + H+ + 4-Phospho-L-aspartate => NADP + Phosphate + L-Aspartate4-semialdehyde  (cytosol_0)
   Genes: ((FNED7-bin-3.genome.CDS.3516)) or ((FNED7-bin-3.genome.CDS.3516))

3. L-Homoserine:NAD+ oxidoreductase (rxn01301_c0), EC 1.1.1.3
   NAD + L-Homoserine <=> NADH + H+ + L-Aspartate4-semialdehyde  (cytosol_0)
   Genes: ((FNED7-bin-3.genome.CDS.4948)) or ((FNED7-bin-3.genome.CDS.4948))

4. L-Homoserine:NADP+ oxidoreductase (rxn01302_c0), EC 1.1.1.3
   NADP + L-Homoserine <=> NADPH + H+ + L-Aspartate4-semialdehyde  (cytosol_0)
   Genes: ((FNED7-bin-3.genome.CDS.4948)) or ((FNED7-bin-3.genome.CDS.4948))

5. ATP:L-homoserine O-phosphotransferase (rxn01300_c0), EC 2.7.1.39
   ATP + L-Homoserine <=> ADP + H+ + O-Phospho-L-homoserine  (cytosol_0)
   Genes: FNED7-bin-3.genome.CDS.4946

6. O phospho L homoserine phosphate lyase adding waterL threonine forming (rxn01069_c0), EC 4.2.3.1, 4.2.99.2
   H2O + O-Phospho-L-homoserine => Phosphate + L-Threonine  (cytosol_0)
   Genes: FNED7-bin-3.genome.CDS.4947

7. L threonine ammonia lyase 2 oxobutanoate forming (rxn00737_c0), EC 4.3.1.19
   L-Threonine => NH3 + 2-Oxobutyrate  (cytosol_0)
   Genes: FNED7-bin-3.genome.CDS.4529

8. L-Threonine:NAD+ oxidoreductase (rxn01068_c0), EC 1.1.1.103
   NAD + L-Threonine <=> NADH + H+ + L-2-Amino-acetoacetate  (cytosol_0)
   Genes: ((FNED7-bin-3.genome.CDS.4156)) or ((FNED7-bin-3.genome.CDS.4156))

9. L threonine acetaldehyde lyase glycine forming (rxn00541_c0), EC 4.1.2.5
   L-Threonine <=> Glycine + Acetaldehyde  (cytosol_0)
   Genes: FNED7-bin-3.genome.CDS.2980

10. 5,10-Methylenetetrahydrofolate:glycine hydroxymethyltransferase (rxn00692_c0), EC 2.1.2.1
   H2O + Glycine + 5-10-Methylenetetrahydrofolate <=> L-Serine + Tetrahydrofolate  (cytosol_0)
   Genes: FNED7-bin-3.genome.CDS.4232

11. L-serine ammonia-lyase (rxn00165_c0), EC 4.2.1.13, 4.3.1.17, 4.3.1.19
   L-Serine => NH3 + Pyruvate  (cytosol_0)
   Genes: (FNED7-bin-3.genome.CDS.3903) and (FNED7-bin-3.genome.CDS.3903)

12. L serine hydro lyase adding hydrogen sulfide L cysteine forming (rxn05909_c0), EC 4.2.1.22
   L-Serine + H+ + H2S <=> H2O + L-Cysteine  (cytosol_0)
   Genes: FNED7-bin-3.genome.CDS.3387

13. L serine hydro lyase adding 1 C indol 3 ylglycerol 3 phosphate L tryptophan and glyceraldehyde 3 phosphate forming (rxn01964_c0), EC 4.2.1.20
   L-Serine + Indoleglycerol phosphate => H2O + L-Tryptophan + Glyceraldehyde3-phosphate  (cytosol_0)
   Genes: ((FNED7-bin-3.genome.CDS.4639) and (FNED7-bin-3.genome.CDS.4640)) or ((FNED7-bin-3.genome.CDS.5139))

14. S aminomethyldihydrolipoylprotein 6S tetrahydrofolate aminomethyltransferase ammonia forming (rxn06600_c0), EC 2.1.2.10
   Tetrahydrofolate + S-Aminomethyldihydrolipoylprotein => NH3 + 5-10-Methylenetetrahydrofolate + Dihydrolipolprotein  (cytosol_0)
   Genes: ((FNED7-bin-3.genome.CDS.4446) and (FNED7-bin-3.genome.CDS.4447)) or ((FNED7-bin-3.genome.CDS.4245))

15. dihydrolipoylprotein:NAD+ oxidoreductase (rxn06493_c0), EC 1.8.1.4
   NAD + Dihydrolipolprotein <=> NADH + H+ + Lipoylprotein  (cytosol_0)
   Genes: ((FNED7-bin-3.genome.CDS.3454)) or ((FNED7-bin-3.genome.CDS.4446) and (FNED7-bin-3.genome.CDS.4445)) or ((FNED7-bin-3.genome.CDS.4446))

16. glycine lipoylprotein oxidoreductase decarboxylating and acceptor aminomethylating (rxn06377_c0), EC 1.4.4.2
   Glycine + H+ + Lipoylprotein => CO2 + S-Aminomethyldihydrolipoylprotein  (cytosol_0)
   Genes: FNED7-bin-3.genome.CDS.4445

17. L-Arginine:glycine amidinotransferase (rxn00404_c0), EC 2.1.4.1
   Glycine + L-Arginine <=> Ornithine + Glycocyamine  (cytosol_0)
   Genes: FNED7-bin-3.genome.CDS.4470 or FNED7-bin-3.genome.CDS.2834

18. O phospho L serine phosphohydrolase (rxn00420_c0), EC 3.1.3.3
   H2O + phosphoserine => Phosphate + L-Serine  (cytosol_0)
   Genes: FNED7-bin-3.genome.CDS.2848 or FNED7-bin-3.genome.CDS.3321

19. rxn12191 (rxn12191_c0), EC 1.1.1.-, 1.1.1.1
   NADP + Choline <=> NADPH + H+ + Betaine aldehyde  (cytosol_0)
   Genes: FNED7-bin-3.genome.CDS.3735 or FNED7-bin-3.genome.CDS.3696 or FNED7-bin-3.genome.CDS.3746 or FNED7-bin-3.genome.CDS.3911

20. choline dehydrogenase (rxn10770_c0), EC 1.1.1.1
   NAD + Choline <=> NADH + H+ + Betaine aldehyde  (cytosol_0)
   Genes: ((FNED7-bin-3.genome.CDS.4405)) or ((FNED7-bin-3.genome.CDS.3735 or FNED7-bin-3.genome.CDS.3696 or FNED7-bin-3.genome.CDS.3746 or FNED7-bin-3.genome.CDS.3911))

21. L cystathionine cysteine lyase deaminating 2 oxobutanoate forming (rxn00742_c0), EC 4.4.1.1
   H2O + Cystathionine => NH3 + L-Cysteine + 2-Oxobutyrate  (cytosol_0)
   Genes: FNED7-bin-3.genome.CDS.3388

22. Creatine amidinohydrolase (rxn01142_c0), EC 3.5.3.3
   H2O + Creatine <=> Urea + Sarcosine  (cytosol_0)
   Genes: FNED7-bin-3.genome.CDS.4994 or FNED7-bin-3.genome.CDS.4758 or FNED7-bin-3.genome.CDS.5075

23. 3-Phosphoserine:2-oxoglutarate aminotransferase (rxn02914_c0), EC 2.6.1.52
   2-Oxoglutarate + phosphoserine <=> L-Glutamate + 3-Phosphonooxypyruvate  (cytosol_0)
   Genes: FNED7-bin-3.genome.CDS.4107

24. 3-Phospho-D-glycerate:NAD+ 2-oxidoreductase (rxn01101_c0), EC 1.1.1.95
   NAD + 3-Phosphoglycerate <=> NADH + H+ + 3-Phosphonooxypyruvate  (cytosol_0)
   Genes: FNED7-bin-3.genome.CDS.3755 or FNED7-bin-3.genome.CDS.3298

25. ATP:(R)-glycerate 3-phosphotransferase (rxn01102_c0), EC 2.7.1.31
   ATP + Glycerate <=> ADP + H+ + 3-Phosphoglycerate  (cytosol_0)
   Genes: FNED7-bin-3.genome.CDS.4956

26. D-Glycerate-3-phosphate phosphohydrolase (rxn01099_c0), EC 3.1.3.38
   H2O + 3-Phosphoglycerate <=> Phosphate + Glycerate  (cytosol_0)
   Genes: FNED7-bin-3.genome.CDS.4002